One subsystem of Lactobacillus plantarum strain SRCM101060 (Tjmoutinho/Lactobacillus), a genome-scale metabolic model of Lactiplantibacillus plantarum: 3 reactions and 4 genes.
The model file names no subsystems; reactions are grouped by the subsystem or pathway that their identifiers have in BiGG, VMH, KEGG or MetaCyc, so a group may be only a fragment of its pathway.

reaction | equation | compartment | EC | gene rule | PMID
N-Acetyl-beta-alanine amidohydrolase | H2O + N-Acetyl-beta-alanine ⇌ Acetate + beta-Alanine | cytosol | 3.5.1.21 | 1590_._268_._peg_._1018 | -
beta-alanyl-CoA ammonia-lyase (acryloyl-CoA-forming) | beta-Alanyl-CoA ⇌ NH3 + Acrylyl-CoA | cytosol | 4.3.1.6 | 1590_._268_._peg_._934 | -
L-aspartate 1-carboxy-lyase (beta-alanine-forming) | L-Aspartate + H+ → CO2 + beta-Alanine | cytosol | 4.1.1.11, 4.1.1.15 | 1590_._268_._peg_._1906 or 1590_._268_._peg_._1907 | -

Genes: 1590_._268_._peg_._1018, 1590_._268_._peg_._934, 1590_._268_._peg_._1906, 1590_._268_._peg_._1907

Subsystem: beta-Alanine metabolism